SRR9274780.asm1 (Gibbons-Lab/2021_microbiome_course_data): Lysine biosynthesis
Organism: an organism or community that the file does not name
7 reactions and 4 genes.
The model file names no subsystems; reactions are grouped by the subsystem or pathway that their identifiers have in BiGG, VMH, KEGG or MetaCyc, so a group may be only a fragment of its pathway.

1. Dihydrodipicolinate reductase (NADH) reversible (DHDPRx_r), EC 1.3.1.26
   2,3-Dihydrodipicolinate + H+ + NADH -> NAD+ + 2,3,4,5-Tetrahydrodipicolinate  (cytosol)
   Genes: k141_39_75
   MetaNetX MNXR134417

2. L-2,3,4,5-tetrahydrodipicolinate N2-acetyltransferase (THPAT), EC 2.3.1.-, 2.3.1.89
   Acetyl-CoA + H2O + 2,3,4,5-Tetrahydrodipicolinate <-> CoA + N-Acetyl-L-2-amino-6-oxopimelate  (cytosol)
   Genes: k141_83_94
   Rhea 13085, 13086; KEGG R04364; MetaNetX MNXR95864

3. E N-acetyl-L,L-diaminopimelate aminotransferase (ADAPAT), EC 2.6.1.-
   L-Glutamate + N-Acetyl-L-2-amino-6-oxopimelate <-> 2-Oxoglutarate + N6-Acetyl-LL-2,6-diaminoheptanedioate  (cytosol)
   Genes: k141_69_23
   Rhea 25315, 25316; KEGG R04467; MetaNetX MNXR95434

4. AACT
   Acetyl-CoA + 2-Oxoglutarate + H2O + 2 H+ <-> CoA + 2 Hydroxybutane 1 2 4 tricarboxylate C7H7O7  (cytosol)
   Genes: k141_122_6

5. HCITI
   2 Hydroxybutane 1 2 4 tricarboxylate C7H7O7 <-> Homoisocitrate C7H7O7  (cytosol)

6. HICITD
   Homoisocitrate C7H7O7 + NAD+ <-> 2 Oxoadipate + CO2 + 3 H+ + NADH  (cytosol)
   Genes: k141_122_6

7. N-acetyl-L,L-diaminopimelate deacetylase (DAPDA), EC 3.5.1.47
   H2O + N6-Acetyl-LL-2,6-diaminoheptanedioate <-> LL-2,6-Diaminoheptanedioate + Acetate  (cytosol)
   Rhea 20405, 20406; KEGG R02733; MetaNetX MNXR97140

Genes: k141_122_6, k141_69_23, k141_39_75, k141_83_94